1912896.5 (emmamglass/ProbioticsAndWomensHealth): Methane metabolism
Organism: Bacteroides ovatus
8 reactions and 17 genes.
The model file names no subsystems; reactions are grouped by the subsystem or pathway that their identifiers have in BiGG, VMH, KEGG or MetaCyc, so a group may be only a fragment of its pathway.
The model names genes by KEGG entries, such as mel:Metbo_0863. These are probably homologs, not this organism's own genes.

1. Hydrogen:Coenzyme F420 Oxidoreductase, EC 1.12.98.1
   Coenzyme F420 + H+ + H2 <-> Reduced coenzyme F420  (cytosol)
   Genes: mel:Metbo_0863 or ffo:FFONT_0644 or fro:AALO17_22500 or pft:JBW_00662

2. Fructose-Bisphosphate Aldolase, Putative, EC 4.1.2.13
   Glycerone-phosphate + Glyceraldehyde3-phosphate <-> D-fructose-1,6-bisphosphate  (cytosol)
   Genes: boa:Bovatus_01713 or bxy:BXY_46910 or btho:Btheta7330_01634

3. Phosphofructokinase, EC 2.7.1.11
   ATP + D-fructose-6-phosphate <-> D-fructose-1,6-bisphosphate + ADP + H+  (cytosol)
   Genes: bxy:BXY_12410 or btho:Btheta7330_01638 or boa:Bovatus_03488

4. Fructose-1,6-Bisphosphatase, Putative / D-Fructose-1,6-Bisphosphate 1-Phosphohydrolase, Putative / Fbpase, Putative, EC 3.1.3.11
   H2O + D-fructose-1,6-bisphosphate <-> Phosphate + D-fructose-6-phosphate  (cytosol)
   Genes: boa:Bovatus_00349

5. S-FORMYLGLUTATHIONE-HYDROLASE-RXN, EC 3.1.2.12
   S-Formylglutathione + H2O <-> GSH + Formate + H+  (cytosol)
   Genes: pgi:PG_0425

6. Formate dehydrogenase (NADP+), EC 1.17.1.10, 1.2.1.43
   NADP + Formate -> NADPH + CO2  (cytosol)
   Genes: daf:Desaf_1699

7. 5,10-methylenetetrahydromethanopterin:glycine hydroxymethyltransferase, EC 2.1.2.-, 2.1.2.1
   L-Serine + H4MPT <-> 5,10-Methylenetetrahydromethanopterin + H2O + Glycine  (cytosol)
   Genes: aji:C0Z10_10315 or boa:Bovatus_00908

8. carbon-monoxide,water:ferredoxin oxidoreductase, EC 1.2.7.4
   CO2 + 3 H+ + Reducedferredoxin <-> H2O + CO + Oxidizedferredoxin  (cytosol)
   Genes: ddh:Desde_3263 or metf:CFE53_05960

Genes: bxy:BXY_12410, btho:Btheta7330_01638, boa:Bovatus_03488, mel:Metbo_0863, ffo:FFONT_0644, fro:AALO17_22500, pft:JBW_00662, boa:Bovatus_01713, bxy:BXY_46910, btho:Btheta7330_01634, pgi:PG_0425, boa:Bovatus_00349, aji:C0Z10_10315, boa:Bovatus_00908, daf:Desaf_1699, ddh:Desde_3263, metf:CFE53_05960